One subsystem of Gut microbiome atlas model msp_0551, a genome-scale metabolic model of [Eubacterium] sp. CAG:192 (metagenomic species pangenome msp_0551): 12 reactions.
The model file names no subsystems; reactions are grouped by the subsystem or pathway that their identifiers have in BiGG, VMH, KEGG or MetaCyc, so a group may be only a fragment of its pathway.

1. sn-Glycero-3-phosphocholine glycerophosphohydrolase, EC 3.1.4.2, 3.1.4.46
   H2O + Glycerophosphocholine -> Glycerol-3-phosphate + Choline  (cytosol)

2. sn-Glycerol-3-phosphate:(acceptor) 2-oxidoreductase, EC 1.1.99.5
   FAD + Glycerol-3-phosphate <-> Glycerone-phosphate + FADH2  (cytosol)

3. sn-Glycerol-3-phosphate:NAD+ 2-oxidoreductase, EC 1.1.1.8, 1.1.1.94, 1.1.1.261
   NADH + H+ + Glycerone-phosphate -> NAD + Glycerol-3-phosphate  (cytosol)

4. CTP:sn-glycerol-3-phosphate cytidylyltransferase, EC 2.7.7.39
   CTP + Glycerol-3-phosphate <-> PPi + CDPglycerol  (cytosol)

5. CDPglycerol phosphoglycerohydrolase, EC 3.6.1.16
   H2O + CDPglycerol -> CMP + Glycerol-3-phosphate  (cytosol)

6. CDPdiacylglycerol:sn-glycerol-3-phosphate 3-phosphatidyltransferase, EC 2.7.8.5
   Glycerol-3-phosphate + CDP-diacylglycerol -> CMP + Phosphatidylglycerophosphate  (cytosol)

7. Phosphatidylglycerophosphate phosphohydrolase, EC 3.1.3.27
   H2O + Phosphatidylglycerophosphate -> Phosphate + H+ + Phosphatidylglycerol  (cytosol)

8. rxn06081, EC 2.7.8.-
   CDP-diacylglycerol + Phosphatidylglycerol -> CMP + Cardiolipin  (cytosol)

9. cardiolipin synthase, EC 2.7.8.-
   2 Phosphatidylglycerol <-> Glycerol + Cardiolipin  (cytosol)

10. sn-Glycero-3-phosphoethanolamine glycerophosphohydrolase, EC 3.1.4.2, 3.1.4.46
   H2O + Glycerophosphoethanolamine -> Glycerol-3-phosphate + Aminoethanol  (cytosol)

11. CTP:phosphatidate cytidyltransferase, EC 2.7.7.41
   CTP + 1,2-diacyl-sn-glycerol 3-phosphate <-> PPi + CDP-diacylglycerol  (cytosol)

12. Phsophatidyl-L-serine carboxy-lyase, EC 4.1.1.65
   H+ + ps_BS -> CO2 + Phosphatidylethanolamine  (cytosol)

Subsystem: Glycerophospholipid metabolism